# Cardiolipin Biosynthesis CL(18:0/18:1(11Z)/18:1(11Z)/18:1(11Z)) (SMP0081352, PW082368)

Organism: Arabidopsis thaliana
Category: Metabolic

## Description
Cardiolipin (CL) is an important component of the inner mitochondrial membrane, and it is essential for the optimal function of numerous enzymes that are involved in mitochondrial energy metabolism (Wikipedia). Cardiolipin biosynthesis occurs mainly in the mitochondria. All membrane-localized enzymes are coloured dark green in the image. First, dihydroxyacetone phosphate (or glycerone phosphate) from glycolysis is used by the chloroplastic enzyme glycerol-3-phosphate dehydrogenase [NAD(+)] to synthesize sn-glycerol 3-phosphate. Second, the mitochondrial enzyme glycerol-3-phosphate acyltransferase esterifies an acyl-group to the sn-1 position of sn-glycerol 3-phosphate to form 1-acyl-sn-glycerol 3-phosphate (lysophosphatidic acid or LPA). Third, the enzyme 1-acyl-sn-glycerol-3-phosphate acyltransferase converts LPA into phosphatidic acid (PA or 1,2-diacyl-sn-glycerol 3-phosphate) by esterifying an acyl-group to the sn-2 position of the glycerol backbone. PA is then transferred to the inner mitochondrial membrane to continue cardiolipin synthesis. Fourth, magnesium-dependent phosphatidate cytidylyltransferase catalyzes the conversion of PA into CDP-diacylglycerol. Fifth, CDP-diacylglycerol--glycerol-3-phosphate 3-phosphatidyltransferase synthesizes phosphatidylglycerophosphate (PGP). Sixth, phosphatidylglycerophosphatase and protein-tyrosine phosphatase dephosphorylates PGP to form phosphatidylglycerol (PG). Last, cardiolipin synthase catalyzes the synthesis of cardiolipin by transferring a phosphatidyl group from a second CDP-diacylglycerol to PG. It requires a divalent metal cation cofactor.

## Reactions and transport
1. NADH + Dihydroxyacetone phosphate + Hydrogen Ion => NAD + Glycerol 3-phosphate; catalyst: Glycerol-3-phosphate dehydrogenase [NAD(+)], chloroplastic (DHAPRD)
2. Stearoyl-CoA + Glycerol 3-phosphate => Coenzyme A + LPA(18:0/0:0); catalyst: glycerol-3-phosphate acyltransferase 1 (GPAT1)
3. LPA(18:0/0:0) + cis-Vaccenoyl-CoA => Coenzyme A + PA(18:0/18:1(11Z)); catalyst: 1-acyl-sn-glycerol-3-phosphate acyltransferase 3 (LPAT3)
4. Transport: PA(18:0/18:1(11Z)) [Mitochondrial Outer Membrane] => PA(18:0/18:1(11Z)) [Mitochondrial Inner Membrane]
5. Cytidine triphosphate + PA(18:0/18:1(11Z)) => CDP-DG(18:0/18:1(11Z)) + Pyrophosphate; catalyst: Phosphatidate cytidylyltransferase 1 (CDS1); EC 2.7.7.41
6. CDP-DG(18:0/18:1(11Z)) + Glycerol 3-phosphate => Cytidine monophosphate + PGP(18:0/18:1(11Z)); catalyst: CDP-diacylglycerol--glycerol-3-phosphate 3-phosphatidyltransferase 1, chloroplastic (PGP1); EC 2.7.8.5
7. Water + PGP(18:0/18:1(11Z)) => PG(18:0/18:1(11Z)) + Phosphate; catalyst: Putative dual specificity protein phosphatase DSP8 (AT2G35680)
8. PG(18:0/18:1(11Z)) + CDP-DG(18:1(11Z)/18:1(11Z)) => Cytidine monophosphate + CL(18:0/18:1(11Z)/18:1(11Z)/18:1(11Z)); catalyst: Cardiolipin synthase (CMP-forming), mitochondrial (CLS)

## Linked pathways
Glycolysis via Dihydroxyacetone phosphate

## Proteins
Cardiolipin synthase (CMP-forming), mitochondrial (CLS, Q93YW7); Phosphatidate cytidylyltransferase 1 (CDS1, O04928); 1-acyl-sn-glycerol-3-phosphate acyltransferase 3 (LPAT3, Q9SYC8); Putative dual specificity protein phosphatase DSP8 (AT2G35680, Q9ZQP1); glycerol-3-phosphate acyltransferase 1 (GPAT1, Q9SHJ5); CDP-diacylglycerol--glycerol-3-phosphate 3-phosphatidyltransferase 1, chloroplastic (PGP1, O80952); Glycerol-3-phosphate dehydrogenase [NAD(+)] 1, chloroplastic (DHAPRD, Q9SCX9)

## Metabolites
CDP-DG(18:0/18:1(11Z)); CDP-DG(18:1(11Z)/18:1(11Z)); CL(18:0/18:1(11Z)/18:1(11Z)/18:1(11Z)); Coenzyme A; Cytidine monophosphate; Cytidine triphosphate; Dihydroxyacetone phosphate; Glycerol 3-phosphate; Hydrogen Ion; LPA(18:0/0:0); NAD; NADH; PA(18:0/18:1(11Z)); PG(18:0/18:1(11Z)); PGP(18:0/18:1(11Z)); Phosphate; Pyrophosphate; Stearoyl-CoA; Water; cis-Vaccenoyl-CoA